# Folate biosynthesis - Campylobacter jejuni RM1221
KEGG pathway cjr00790
Organism: Campylobacter jejuni RM1221 (Prokaryotes > Bacteria > Campylobacterota > Campylobacter)
The steps and any description are KEGG's general ones. This genome's genes are matched to them by orthology.
Class: Metabolism > Metabolism of cofactors and vitamins

PreQ1 biosynthesis, GTP => 7-Aminomethyl-7-deazaguanine (module M00988, complete in this genome):
Step 1: GTP => Formamidopyrimidine nucleoside triphosphate. GTP + H2O <=> Formamidopyrimidine nucleoside triphosphate (R00428, EC 3.5.4.16). Catalysed by GTP cyclohydrolase IA: folE (CJE0187); GTP cyclohydrolase I: CJE0805.
Step 2: Formamidopyrimidine nucleoside triphosphate => 2,5-Diaminopyrimidine nucleoside triphosphate. Formamidopyrimidine nucleoside triphosphate + H2O <=> 2,5-Diaminopyrimidine nucleoside triphosphate + Formate (R05046, EC 3.5.4.16). Catalysed by GTP cyclohydrolase IA: folE; GTP cyclohydrolase I: CJE0805.
Step 3: 2,5-Diaminopyrimidine nucleoside triphosphate <=> 2,5-Diamino-6-(5'-triphosphoryl-3',4'-trihydroxy-2'-oxopentyl)-amino-4-oxopyrimidine (R05048, EC 3.5.4.16). Catalysed by GTP cyclohydrolase IA: folE; GTP cyclohydrolase I: CJE0805.
Step 4: 2,5-Diamino-6-(5'-triphosphoryl-3',4'-trihydroxy-2'-oxopentyl)-amino-4-oxopyrimidine => 7,8-Dihydroneopterin 3'-triphosphate. 7,8-Dihydroneopterin 3'-triphosphate + H2O <=> 2,5-Diamino-6-(5'-triphosphoryl-3',4'-trihydroxy-2'-oxopentyl)-amino-4-oxopyrimidine (R04639, EC 3.5.4.16). Catalysed by GTP cyclohydrolase IA: folE; GTP cyclohydrolase I: CJE0805.
Step 5: 7,8-Dihydroneopterin 3'-triphosphate => 6-Carboxy-5,6,7,8-tetrahydropterin. 7,8-Dihydroneopterin 3'-triphosphate + H2O <=> 6-Carboxy-5,6,7,8-tetrahydropterin + Acetaldehyde + Triphosphate (R09959, EC 4.1.2.50). Catalysed by 6-pyruvoyltetrahydropterin/6-carboxytetrahydropterin synthase: CJE0155.
Step 6: 6-Carboxy-5,6,7,8-tetrahydropterin => 7-Carboxy-7-carbaguanine. 6-Carboxy-5,6,7,8-tetrahydropterin <=> 7-Carboxy-7-carbaguanine + Ammonia (R10002, EC 4.3.99.3). Catalysed by 7-carboxy-7-deazaguanine synthase: CJE0156.
Step 7: 7-Carboxy-7-carbaguanine => 7-Cyano-7-carbaguanine. 2 ATP + Ammonia + 7-Carboxy-7-carbaguanine <=> 2 AMP + 2 Diphosphate + 7-Cyano-7-carbaguanine (R09978, EC 6.3.4.20). Catalysed by 7-cyano-7-deazaguanine synthase: CJE0016.
Step 8: 7-Cyano-7-carbaguanine => 7-Aminomethyl-7-carbaguanine. 7-Aminomethyl-7-carbaguanine + 2 NADP+ <=> 7-Cyano-7-carbaguanine + 2 NADPH + 2 H+ (R07605, EC 1.7.1.13). Catalysed by 7-cyano-7-deazaguanine reductase: CJE1892.

Molybdenum cofactor biosynthesis, GTP => molybdenum cofactor (module M00880, complete in this genome):
Step 1: GTP => (8S)-3',8-Cyclo-7,8-dihydroguanosine 5'-triphosphate. GTP + S-Adenosyl-L-methionine + Reduced acceptor <=> (8S)-3',8-Cyclo-7,8-dihydroguanosine 5'-triphosphate + 5'-Deoxyadenosine + L-Methionine + Acceptor (R09394, EC 4.1.99.22). Catalysed by GTP 3',8-cyclase: CJE0157.
Step 2: (8S)-3',8-Cyclo-7,8-dihydroguanosine 5'-triphosphate => Precursor Z. (8S)-3',8-Cyclo-7,8-dihydroguanosine 5'-triphosphate + H2O <=> Precursor Z + Diphosphate (R11372, EC 4.6.1.17). Catalysed by cyclic pyranopterin monophosphate synthase: moaC (CJE0302).
Step 3: Precursor Z => Molybdopterin. Precursor Z + 2 Thiocarboxy-[sulfur-carrier protein] <=> Molybdopterin + 2 Sulfur-carrier protein (R09395, EC 2.8.1.12). Catalysed by molybdopterin synthase catalytic subunit: CJE1691.
Step 4: Molybdopterin => Adenylated molybdopterin. ATP + Molybdopterin <=> Diphosphate + Adenylated molybdopterin (R09726, EC 2.7.7.75). Catalysed by molybdopterin adenylyltransferase: mog (CJE0825).
Step 5: Adenylated molybdopterin => Molybdoenzyme molybdenum cofactor. Adenylated molybdopterin + Molybdate <=> Molybdoenzyme molybdenum cofactor + AMP + H2O (R09735, EC 2.10.1.1). Catalysed by molybdopterin molybdotransferase: CJE1693, CJE0944.

Tetrahydrofolate biosynthesis, GTP => THF (module M00126, partly present):
Step 1: GTP => Formamidopyrimidine nucleoside triphosphate. Reaction R00428 (folE, CJE0805), as in step 1 of module M00988.
Step 2: Formamidopyrimidine nucleoside triphosphate => 2,5-Diaminopyrimidine nucleoside triphosphate. Reaction R05046 (folE, CJE0805), as in step 2 of module M00988.
Step 3: 2,5-Diaminopyrimidine nucleoside triphosphate => 2,5-Diamino-6-(5'-triphosphoryl-3',4'-trihydroxy-2'-oxopentyl)-amino-4-oxopyrimidine. Reaction R05048 (folE, CJE0805), as in step 3 of module M00988.
Step 4: 2,5-Diamino-6-(5'-triphosphoryl-3',4'-trihydroxy-2'-oxopentyl)-amino-4-oxopyrimidine => 7,8-Dihydroneopterin 3'-triphosphate. Reaction R04639 (folE, CJE0805), as in step 4 of module M00988.
Step 5: 7,8-Dihydroneopterin 3'-triphosphate => Dihydroneopterin phosphate. Reaction R04638. No gene is listed for this step.
Step 6: Dihydroneopterin phosphate => 7,8-Dihydroneopterin. Reaction R04621. No gene is listed for this step.
Step 7: 7,8-Dihydroneopterin => 6-(Hydroxymethyl)-7,8-dihydropterin. 7,8-Dihydroneopterin <=> Glycolaldehyde + 6-(Hydroxymethyl)-7,8-dihydropterin (R03504, EC 4.1.2.25). Catalysed by 7,8-dihydroneopterin aldolase/epimerase/oxygenase: CJE0405.
Step 8: 6-(Hydroxymethyl)-7,8-dihydropterin => 6-Hydroxymethyl-7,8-dihydropterin diphosphate. ATP + 6-(Hydroxymethyl)-7,8-dihydropterin <=> AMP + 6-Hydroxymethyl-7,8-dihydropterin diphosphate (R03503, EC 2.7.6.3). Catalysed by 2-amino-4-hydroxy-6-hydroxymethyldihydropteridine diphosphokinase: folK (CJE0062).
Step 9: From the product of step 7: 6-(Hydroxymethyl)-7,8-dihydropterin => Dihydropteroate. 6-(Hydroxymethyl)-7,8-dihydropterin + 4-Aminobenzoate <=> Dihydropteroate + H2O (R03066, EC 2.5.1.15). Catalysed by dihydropteroate synthase: folP (CJE0688).
Step 10: From the product of step 8: 6-Hydroxymethyl-7,8-dihydropterin diphosphate => Dihydropteroate. 6-Hydroxymethyl-7,8-dihydropterin diphosphate + 4-Aminobenzoate <=> Diphosphate + Dihydropteroate (R03067, EC 2.5.1.15). Catalysed by dihydropteroate synthase: folP.
Step 11: Dihydropteroate => Dihydrofolate. ATP + Dihydropteroate + L-Glutamate <=> ADP + Orthophosphate + Dihydrofolate (R02237, EC 6.3.2.12, 6.3.2.17). Catalysed by dihydrofolate synthase / folylpolyglutamate synthase: folC (CJE1231).
Step 12: Dihydrofolate <=> Tetrahydrofolate. Reaction R00936 or R00939. No gene is listed for this step.

Further reactions:
  GTP => 2,5-Diamino-6-(5-phospho-D-ribosylamino)pyrimidin-4(3H)-one. GTP + 4 H2O <=> Formate + 2,5-Diamino-6-(5-phospho-D-ribosylamino)pyrimidin-4(3H)-one + 2 Orthophosphate (R00425, EC 3.5.4.25). Catalysed by GTP cyclohydrolase II: ribA (CJE1076); 3,4-dihydroxy 2-butanone 4-phosphate synthase / GTP cyclohydrolase II: ribB (CJE0675).
  7,8-Dihydroneopterin 3'-triphosphate => 6-Pyruvoyltetrahydropterin. 7,8-Dihydroneopterin 3'-triphosphate <=> 6-Pyruvoyltetrahydropterin + Triphosphate (R04286, EC 4.2.3.12). Catalysed by 6-pyruvoyltetrahydropterin/6-carboxytetrahydropterin synthase: CJE0155.
  7,8-Dihydroneopterin => 7,8-Dihydroxanthopterin. 7,8-Dihydroneopterin + Oxygen <=> 7,8-Dihydroxanthopterin + Formate + Glycolaldehyde (R11037, EC 1.13.11.81). Catalysed by 7,8-dihydroneopterin aldolase/epimerase/oxygenase: CJE0405.
  7,8-Dihydroneopterin <=> 7,8-Dihydromonapterin (R11073, EC 5.1.99.8). Catalysed by 7,8-dihydroneopterin aldolase/epimerase/oxygenase: CJE0405.
  Tetrahydrofolate <=> THF-L-glutamate. ATP + Tetrahydrofolate + L-Glutamate <=> ADP + Orthophosphate + THF-L-glutamate (R00942, EC 6.3.2.17). Catalysed by dihydrofolate synthase / folylpolyglutamate synthase: folC.
  Molybdoenzyme molybdenum cofactor => Guanylyl molybdenum cofactor. Molybdoenzyme molybdenum cofactor + GTP <=> Guanylyl molybdenum cofactor + Diphosphate (R11581, EC 2.7.7.77). Catalysed by molybdenum cofactor guanylyltransferase: CJE1539.
  Chorismate => 4-Amino-4-deoxychorismate. Chorismate + L-Glutamine <=> 4-Amino-4-deoxychorismate + L-Glutamate (R01716, EC 2.6.1.85). Catalysed by para-aminobenzoate synthetase component II: pabA (CJE0948); para-aminobenzoate synthetase / 4-amino-4-deoxychorismate lyase: pabB (CJE0949).
  4-Amino-4-deoxychorismate => 4-Aminobenzoate. 4-Amino-4-deoxychorismate <=> 4-Aminobenzoate + Pyruvate (R05553, EC 4.1.3.38). Catalysed by para-aminobenzoate synthetase / 4-amino-4-deoxychorismate lyase: pabB.
  THF-polyglutamate <=> THF-polyglutamate. ATP + THF-polyglutamate(n) + L-Glutamate <=> ADP + Orthophosphate + THF-polyglutamate(n+1) (R04241, EC 6.3.2.17). Catalysed by dihydrofolate synthase / folylpolyglutamate synthase: folC.

Compounds on the reference map, across all species:
GTP; Tetrahydrofolate; 5-Phospho-alpha-D-ribose 1-diphosphate; 4-Hydroxybenzoate; Chorismate; Glycolaldehyde; Dihydrobiopterin; Tetrahydrobiopterin; Dihydrofolate; Folate; 4-Aminobenzoate; Sepiapterin; Dihydropteroate; 5,6,7,8-Tetrahydromethanopterin; 6-(Hydroxymethyl)-7,8-dihydropterin; 2,5-Diamino-6-(5-phospho-D-ribosylamino)pyrimidin-4(3H)-one; Pyrimidodiazepine; 7,8-Dihydrobiopterin; THF-polyglutamate; 6-Pyruvoyltetrahydropterin; 6-Lactoyl-5,6,7,8-tetrahydropterin; 6-Hydroxymethyl-7,8-dihydropterin diphosphate; 7,8-Dihydroneopterin; 7,8-Dihydroneopterin 3'-triphosphate; Formamidopyrimidine nucleoside triphosphate; 2,5-Diaminopyrimidine nucleoside triphosphate; Molybdopterin; Dihydroneopterin phosphate; Neopterin; 7,8-Dihydromethanopterin; 2,5-Diamino-6-(5'-triphosphoryl-3',4'-trihydroxy-2'-oxopentyl)-amino-4-oxopyrimidine; Biopterin; THF-L-glutamate; 4-Amino-4-deoxychorismate; 4a-Hydroxytetrahydrobiopterin; 7-Cyano-7-carbaguanine; 7-Aminomethyl-7-carbaguanine; Molybdoenzyme molybdenum cofactor; Precursor Z; Tetrahydrosarcinapterin; Adenylated molybdopterin; Guanylyl molybdenum cofactor; 6-Carboxy-5,6,7,8-tetrahydropterin; 7-Carboxy-7-carbaguanine; L-threo-Tetrahydrobiopterin; 4-(beta-D-Ribofuranosyl)aniline 5'-phosphate; N-[(7,8-Dihydropterin-6-yl)methyl]-4-(beta-D-ribofuranosyl)aniline 5'-phosphate; 7,8-Dihydroneopterin 2'-phosphate; 7,8-Dihydroneopterin 2',3'-cyclic phosphate; 5,6,7,8-Tetrahydromonapterin; 7,8-Dihydromonapterin; 7,8-Dihydroxanthopterin; 7,8-Dihydromonapterin 3'-triphosphate; 4-(beta-D-Ribofuranosyl)phenol 5'-phosphate; (8S)-3',8-Cyclo-7,8-dihydroguanosine 5'-triphosphate; Cytidylyl molybdenum cofactor; Thio-molybdenum cofactor; 6-(1'-Hydroxy-2'-oxopropyl)-tetrahydropterin

Modules complete in this genome:
  Molybdenum cofactor biosynthesis, GTP => molybdenum cofactor (M00880)
  PreQ1 biosynthesis, GTP => 7-Aminomethyl-7-deazaguanine (M00988)

Related pathways:
  Purine metabolism; Benzoate degradation; Phenylalanine, tyrosine and tryptophan biosynthesis; One carbon pool by folate; Methane metabolism
